Pathway: Fructose and mannose metabolism - Streptomyces sp. ICC4
KEGG pathway stic00051
Organism: Streptomyces sp. ICC4 (Prokaryotes > Bacteria > Actinomycetota > Streptomyces)
Genes are placed on KEGG's reference pathway by orthology. The organism may not use every step.
Only part of this genome's gene assignments is listed here.
Class: Metabolism > Carbohydrate metabolism

## GDP-Man biosynthesis, Fru-6P => GDP-Man (module M01000, complete in this genome)
1. D-Fructose 6-phosphate <=> D-Mannose 6-phosphate. D-Mannose 6-phosphate <=> D-Fructose 6-phosphate (R00772, EC 5.3.1.8). Catalysed by mannose-6-phosphate isomerase: manA (DRB89_23535).
2. D-Mannose 6-phosphate <=> D-Mannose 1-phosphate (R01818, EC 5.4.2.8). Catalysed by phosphomannomutase: DRB89_04155, DRB89_12740, DRB89_23550; mannose-1-phosphate guanylyltransferase / phosphomannomutase: DRB89_33010.
3. D-Mannose 1-phosphate => GDP-mannose. GTP + D-Mannose 1-phosphate <=> Diphosphate + GDP-mannose (R00885, EC 2.7.7.13). Catalysed by mannose-1-phosphate guanylyltransferase: DRB89_22340; mannose-1-phosphate guanylyltransferase / phosphomannomutase: DRB89_33010.

## GDP-L-Fuc biosynthesis, GDP-Man => GDP-L-Fuc (module M01016, complete in this genome)
1. GDP-mannose => GDP-4-dehydro-6-deoxy-D-mannose. GDP-mannose <=> GDP-4-dehydro-6-deoxy-D-mannose + H2O (R00888, EC 4.2.1.47). Catalysed by GDPmannose 4,6-dehydratase: gmd (DRB89_17945).
2. GDP-4-dehydro-6-deoxy-D-mannose => GDP-L-fucose. GDP-L-fucose + NADP+ <=> GDP-4-dehydro-6-deoxy-D-mannose + NADPH + H+ (R05692, EC 1.1.1.271). Catalysed by GDP-L-fucose synthase: DRB89_17950.

## Further reactions
  D-Fructose => D-Fructose 6-phosphate. ATP + D-Fructose <=> ADP + D-Fructose 6-phosphate (R00760, EC 2.7.1.4). Catalysed by fructokinase: DRB89_28010, DRB89_28690.
  D-Fructose 6-phosphate => D-Fructose 1,6-bisphosphate. ATP + D-Fructose 6-phosphate <=> ADP + D-Fructose 1,6-bisphosphate (R00756, EC 2.7.1.11). Catalysed by ATP-dependent phosphofructokinase / diphosphate-dependent phosphofructokinase: DRB89_02505, DRB89_23885, DRB89_33550.
  D-Fructose 1,6-bisphosphate => D-Fructose 6-phosphate. D-Fructose 1,6-bisphosphate + H2O <=> D-Fructose 6-phosphate + Orthophosphate (R00762, EC 3.1.3.11). Catalysed by fructose-1,6-bisphosphatase II: glpX (DRB89_16610).
  D-Fructose 6-phosphate <=> D-Fructose 1,6-bisphosphate. Diphosphate + D-Fructose 6-phosphate <=> Orthophosphate + D-Fructose 1,6-bisphosphate (R00764, EC 2.7.1.90). Catalysed by ATP-dependent phosphofructokinase / diphosphate-dependent phosphofructokinase: DRB89_02505, DRB89_23885, DRB89_33550.
  D-Fructose 1,6-bisphosphate <=> D-Glyceraldehyde 3-phosphate. D-Fructose 1,6-bisphosphate <=> Glycerone phosphate + D-Glyceraldehyde 3-phosphate (R01068, EC 4.1.2.13). Catalysed by fructose-bisphosphate aldolase, class II: DRB89_03715, DRB89_10180.
  D-Glyceraldehyde 3-phosphate <=> Glycerone phosphate (R01015, EC 5.3.1.1). Catalysed by triosephosphate isomerase (TIM): DRB89_20460.
  D-Fructose 1-phosphate <=> Glycerone phosphate + D-Glyceraldehyde (R02568, EC 4.1.2.13). Catalysed by fructose-bisphosphate aldolase, class II: DRB89_03715, DRB89_10180.
  D-Fructose 1-phosphate => D-Fructose 1,6-bisphosphate. ATP + D-Fructose 1-phosphate <=> ADP + D-Fructose 1,6-bisphosphate (R13203, EC 2.7.1.56). Catalysed by 1-phosphofructokinase: pfkB (DRB89_32980).
  D-Fructose => D-Fructose 1-phosphate. Protein N(pi)-phospho-L-histidine + D-Fructose <=> Protein histidine + D-Fructose 1-phosphate (R03232, EC 2.7.1.202). Catalysed by fructose PTS system EIIBC or EIIC component: DRB89_32975.
  D-Mannose => D-Mannose 6-phosphate. Protein N(pi)-phospho-L-histidine + D-Mannose <=> Protein histidine + D-Mannose 6-phosphate (R02630, EC 2.7.1.191). Catalysed by mannose PTS system EIIBCA component: DRB89_23520.
  alpha-D-Glucose <=> D-Fructose (R00878, EC 5.3.1.5). Catalysed by xylose isomerase: xylA (DRB89_04445).
  D-Allose 6-phosphate <=> D-Allulose 6-phosphate (R09030, EC 5.3.1.6). Catalysed by ribose 5-phosphate isomerase B: DRB89_13050.
  D-Mannitol 1-phosphate <=> Mannitol. D-Mannitol 1-phosphate + H2O <=> Mannitol + Orthophosphate (R02167, EC 3.1.3.22). Catalysed by mannitol-1-/sugar-/sorbitol-6-phosphatase: DRB89_42245.

## Modules complete in this genome
  GDP-L-Fuc biosynthesis, GDP-Man => GDP-L-Fuc (M01016)
  GDP-Man biosynthesis, Fru-6P => GDP-Man (M01000)
